Pathway: Folate biosynthesis - Lactobacillus delbrueckii subsp. bulgaricus 2038
KEGG pathway ldl00790
Organism: Lactobacillus delbrueckii subsp. bulgaricus 2038 (Prokaryotes > Bacteria > Bacilli > Lactobacillus)
Genes are placed on KEGG's reference pathway by orthology. The organism may not use every step.
Class: Metabolism > Metabolism of cofactors and vitamins

[Tetrahydrofolate biosynthesis, GTP => THF (module M00126, partly present)]
1) GTP => Formamidopyrimidine nucleoside triphosphate. GTP + H2O <=> Formamidopyrimidine nucleoside triphosphate (R00428, EC 3.5.4.16). Catalysed by GTP cyclohydrolase IA: LBU_0193.
2) Formamidopyrimidine nucleoside triphosphate => 2,5-Diaminopyrimidine nucleoside triphosphate. Formamidopyrimidine nucleoside triphosphate + H2O <=> 2,5-Diaminopyrimidine nucleoside triphosphate + Formate (R05046, EC 3.5.4.16). Catalysed by GTP cyclohydrolase IA: LBU_0193.
3) 2,5-Diaminopyrimidine nucleoside triphosphate <=> 2,5-Diamino-6-(5'-triphosphoryl-3',4'-trihydroxy-2'-oxopentyl)-amino-4-oxopyrimidine (R05048, EC 3.5.4.16). Catalysed by GTP cyclohydrolase IA: LBU_0193.
4) 2,5-Diamino-6-(5'-triphosphoryl-3',4'-trihydroxy-2'-oxopentyl)-amino-4-oxopyrimidine => 7,8-Dihydroneopterin 3'-triphosphate. 7,8-Dihydroneopterin 3'-triphosphate + H2O <=> 2,5-Diamino-6-(5'-triphosphoryl-3',4'-trihydroxy-2'-oxopentyl)-amino-4-oxopyrimidine (R04639, EC 3.5.4.16). Catalysed by GTP cyclohydrolase IA: LBU_0193.
5) 7,8-Dihydroneopterin 3'-triphosphate => Dihydroneopterin phosphate. Reaction R04638. No gene is listed for this step.
6) Dihydroneopterin phosphate => 7,8-Dihydroneopterin. Reaction R04621. No gene is listed for this step.
7) 7,8-Dihydroneopterin => 6-(Hydroxymethyl)-7,8-dihydropterin. 7,8-Dihydroneopterin <=> Glycolaldehyde + 6-(Hydroxymethyl)-7,8-dihydropterin (R03504, EC 4.1.2.25). Catalysed by 7,8-dihydroneopterin aldolase/epimerase/oxygenase: LBU_0192.
8) 6-(Hydroxymethyl)-7,8-dihydropterin => 6-Hydroxymethyl-7,8-dihydropterin diphosphate. ATP + 6-(Hydroxymethyl)-7,8-dihydropterin <=> AMP + 6-Hydroxymethyl-7,8-dihydropterin diphosphate (R03503, EC 2.7.6.3). Catalysed by 2-amino-4-hydroxy-6-hydroxymethyldihydropteridine diphosphokinase: LBU_0193.
9) From the product of step 7: 6-(Hydroxymethyl)-7,8-dihydropterin => Dihydropteroate. 6-(Hydroxymethyl)-7,8-dihydropterin + 4-Aminobenzoate <=> Dihydropteroate + H2O (R03066, EC 2.5.1.15). Catalysed by dihydropteroate synthase: LBU_0195.
10) From the product of step 8: 6-Hydroxymethyl-7,8-dihydropterin diphosphate => Dihydropteroate. 6-Hydroxymethyl-7,8-dihydropterin diphosphate + 4-Aminobenzoate <=> Diphosphate + Dihydropteroate (R03067, EC 2.5.1.15). Catalysed by dihydropteroate synthase: LBU_0195.
11) Dihydropteroate => Dihydrofolate. ATP + Dihydropteroate + L-Glutamate <=> ADP + Orthophosphate + Dihydrofolate (R02237, EC 6.3.2.12, 6.3.2.17). Catalysed by dihydrofolate synthase / folylpolyglutamate synthase: LBU_0194, LBU_0621.
12) Dihydrofolate <=> Tetrahydrofolate. Tetrahydrofolate + NAD+ <=> Dihydrofolate + NADH + H+ (R00936, EC 1.5.1.3). Catalysed by dihydrofolate reductase: LBU_0680. Alternatively: Tetrahydrofolate + NADP+ <=> Dihydrofolate + NADPH + H+ (R00939, EC 1.5.1.3). Catalysed by dihydrofolate reductase: LBU_0680.

[Further reactions]
- GTP => 2,5-Diamino-6-(5-phospho-D-ribosylamino)pyrimidin-4(3H)-one. GTP + 4 H2O <=> Formate + 2,5-Diamino-6-(5-phospho-D-ribosylamino)pyrimidin-4(3H)-one + 2 Orthophosphate (R00425, EC 3.5.4.25). Catalysed by 3,4-dihydroxy 2-butanone 4-phosphate synthase / GTP cyclohydrolase II: LBU_1742.
- 7,8-Dihydroneopterin => 7,8-Dihydroxanthopterin. 7,8-Dihydroneopterin + Oxygen <=> 7,8-Dihydroxanthopterin + Formate + Glycolaldehyde (R11037, EC 1.13.11.81). Catalysed by 7,8-dihydroneopterin aldolase/epimerase/oxygenase: LBU_0192.
- 7,8-Dihydroneopterin <=> 7,8-Dihydromonapterin (R11073, EC 5.1.99.8). Catalysed by 7,8-dihydroneopterin aldolase/epimerase/oxygenase: LBU_0192.
- Dihydrofolate <=> Folate. Dihydrofolate + NAD+ <=> Folate + NADH + H+ (R02235, EC 1.5.1.3). Catalysed by dihydrofolate reductase: LBU_0680.
- Folate => Tetrahydrofolate. Tetrahydrofolate + 2 NAD+ <=> Folate + 2 NADH + 2 H+ (R00937, EC 1.5.1.3). Catalysed by dihydrofolate reductase: LBU_0680.
- Tetrahydrofolate <=> THF-L-glutamate. ATP + Tetrahydrofolate + L-Glutamate <=> ADP + Orthophosphate + THF-L-glutamate (R00942, EC 6.3.2.17). Catalysed by dihydrofolate synthase / folylpolyglutamate synthase: LBU_0194, LBU_0621.
- Folate => Tetrahydrofolate. Tetrahydrofolate + 2 NADP+ <=> Folate + 2 NADPH + 2 H+ (R00940, EC 1.5.1.3). Catalysed by dihydrofolate reductase: LBU_0680.
- Dihydrofolate <=> Folate. Dihydrofolate + NADP+ <=> Folate + NADPH + H+ (R02236, EC 1.5.1.3). Catalysed by dihydrofolate reductase: LBU_0680.
- 7,8-Dihydrobiopterin => Tetrahydrobiopterin. Tetrahydrobiopterin + NADP+ <=> 7,8-Dihydrobiopterin + NADPH + H+ (R11765, EC 1.5.1.3). Catalysed by dihydrofolate reductase: LBU_0680.
- THF-polyglutamate <=> THF-polyglutamate. ATP + THF-polyglutamate(n) + L-Glutamate <=> ADP + Orthophosphate + THF-polyglutamate(n+1) (R04241, EC 6.3.2.17). Catalysed by dihydrofolate synthase / folylpolyglutamate synthase: LBU_0194, LBU_0621.

[Compounds on the reference map, across all species]
GTP; Tetrahydrofolate; 5-Phospho-alpha-D-ribose 1-diphosphate; 4-Hydroxybenzoate; Chorismate; Glycolaldehyde; Dihydrobiopterin; Tetrahydrobiopterin; Dihydrofolate; Folate; 4-Aminobenzoate; Sepiapterin; Dihydropteroate; 5,6,7,8-Tetrahydromethanopterin; 6-(Hydroxymethyl)-7,8-dihydropterin; 2,5-Diamino-6-(5-phospho-D-ribosylamino)pyrimidin-4(3H)-one; Pyrimidodiazepine; 7,8-Dihydrobiopterin; THF-polyglutamate; 6-Pyruvoyltetrahydropterin; 6-Lactoyl-5,6,7,8-tetrahydropterin; 6-Hydroxymethyl-7,8-dihydropterin diphosphate; 7,8-Dihydroneopterin; 7,8-Dihydroneopterin 3'-triphosphate; Formamidopyrimidine nucleoside triphosphate; 2,5-Diaminopyrimidine nucleoside triphosphate; Molybdopterin; Dihydroneopterin phosphate; Neopterin; 7,8-Dihydromethanopterin; 2,5-Diamino-6-(5'-triphosphoryl-3',4'-trihydroxy-2'-oxopentyl)-amino-4-oxopyrimidine; Biopterin; THF-L-glutamate; 4-Amino-4-deoxychorismate; 4a-Hydroxytetrahydrobiopterin; 7-Cyano-7-carbaguanine; 7-Aminomethyl-7-carbaguanine; Molybdoenzyme molybdenum cofactor; Precursor Z; Tetrahydrosarcinapterin; Adenylated molybdopterin; Guanylyl molybdenum cofactor; 6-Carboxy-5,6,7,8-tetrahydropterin; 7-Carboxy-7-carbaguanine; L-threo-Tetrahydrobiopterin; 4-(beta-D-Ribofuranosyl)aniline 5'-phosphate; N-[(7,8-Dihydropterin-6-yl)methyl]-4-(beta-D-ribofuranosyl)aniline 5'-phosphate; 7,8-Dihydroneopterin 2'-phosphate; 7,8-Dihydroneopterin 2',3'-cyclic phosphate; 5,6,7,8-Tetrahydromonapterin; 7,8-Dihydromonapterin; 7,8-Dihydroxanthopterin; 7,8-Dihydromonapterin 3'-triphosphate; 4-(beta-D-Ribofuranosyl)phenol 5'-phosphate; (8S)-3',8-Cyclo-7,8-dihydroguanosine 5'-triphosphate; Cytidylyl molybdenum cofactor; Thio-molybdenum cofactor; 6-(1'-Hydroxy-2'-oxopropyl)-tetrahydropterin

[Related pathways]
- Purine metabolism; Benzoate degradation; Phenylalanine, tyrosine and tryptophan biosynthesis; One carbon pool by folate; Methane metabolism
